One subsystem of 334413.6 (emmamglass/PATHGENN), a genome-scale metabolic model of Finegoldia magna ATCC 29328: 3 reactions and 4 genes.
The model file names no subsystems; reactions are grouped by the subsystem or pathway that their identifiers have in BiGG, VMH, KEGG or MetaCyc, so a group may be only a fragment of its pathway.
Gene identifiers with a prefix, such as fma:FMG_0012, appear to be sequence matches in KEGG and can belong to other species.

reaction | equation | compartment | EC | gene rule | PMID
Fumarate Hydratase | L-Malate <=> Fumarate + H2O | cytosol | 4.2.1.2 | fma:FMG_0012 | -
Complex_II | Succinate + Q <=> QH2 + Fumarate | cytosol | 1.3.5.1 | pxv:FXF36_03685 or ddh:Desde_3673 | -
Pyruvic Carboxylase | H2CO3 + ATP + Pyruvate => ADP + Phosphate + Oxaloacetate + H+ | cytosol | 6.4.1.1 | fma:FMG_1572 | -

Genes: fma:FMG_0012, fma:FMG_1572, pxv:FXF36_03685, ddh:Desde_3673

Subsystem: Citrate cycle (TCA cycle)